Cardiolipin Biosynthesis CL(a-13:0/i-13:0/i-17:0/i-19:0)[rac] (SMP0556846)

Organism: Bos taurus
Category: Metabolite Pathway / Metabolic
Propagated by homology from SMP0379704

Reactions among these elements:
1. Dihydroxyacetone phosphate + NADH => Glycerol 3-phosphate + NAD; enzyme: Glycerol-3-phosphate dehydrogenase [NAD(+)], cytoplasmic (GPD1)
2. Anteisotridecanoyl-CoA + Glycerol 3-phosphate => Coenzyme A + LysoPA(a-13:0/0:0); enzyme: Glycerol-3-phosphate acyltransferase
3. LysoPA(a-13:0/0:0) + Isotridecanoyl-CoA => PA(a-13:0/i-13:0) + Coenzyme A; enzyme: 1-Acyl-sn-glycerol-3-phosphate acyltransferase epsilon
4. Cytidine triphosphate + PA(a-13:0/i-13:0) => Pyrophosphate + CDP-DG(a-13:0/i-13:0); enzyme: Phosphatidate cytidylyltransferase 2
5. CDP-DG(a-13:0/i-13:0) + Glycerol 3-phosphate => PGP(a-13:0/i-13:0) + Cytidine monophosphate; enzyme: CDP-diacylglycerol--glycerol-3-phosphate 3-phosphatidyltransferase, mitochondrial

Proteins:
Glycerol-3-phosphate dehydrogenase [NAD(+)], cytoplasmic (GPD1, Q5EA88); Glycerol-3-phosphate dehydrogenase [NAD(+)], cytoplasmic (GPD1, Q2HJE6); Phosphatidate cytidylyltransferase 2 (CDS2, A0JNC1); CDP-diacylglycerol--glycerol-3-phosphate 3-phosphatidyltransferase, mitochondrial (PGS1, Q2KJ28); Glycerol-3-phosphate acyltransferase; 1-Acyl-sn-glycerol-3-phosphate acyltransferase epsilon; Phosphatidylglycerophosphatase and protein-tyrosine phosphatase 1; Cardiolipin synthase

Genes in the diagram:
GPAM, AGPAT4, PTPMT1, CRLS1

Metabolites:
Anteisotridecanoyl-CoA; CDP-DG(a-13:0/i-13:0); CDP-DG(i-17:0/i-19:0); Coenzyme A; Cytidine monophosphate; Cytidine triphosphate; Dihydroxyacetone phosphate; Glycerol 3-phosphate; Hydrogen Ion; Isotridecanoyl-CoA; LysoPA(a-13:0/0:0); NAD; NADH; PA(a-13:0/i-13:0); PG(16:0/16:0); PGP(a-13:0/i-13:0); Phosphate; Pyrophosphate; Water

Summary:
Cardiolipin (CL) is an important component of the inner mitochondrial membrane where it constitutes about 20% of the total lipid composition. It is essential for the optimal function of numerous enzymes that are involved in mitochondrial energy metabolism (Wikipedia). Cardiolipin biosynthesis occurs mainly in the mitochondria, but there also exists an alternative synthesis route for CDP-diacylglycerol that takes place in the endoplasmic reticulum. This second route may supplement this pathway. All membrane-localized enzymes are coloured dark green in the image. First, dihydroxyacetone phosphate (or glycerone phosphate) from glycolysis is used by the cytosolic enzyme glycerol-3-phosphate dehydrogenase [NAD(+)] to synthesize sn-glycerol 3-phosphate. Second, the mitochondrial outer membrane enzyme glycerol-3-phosphate acyltransferase esterifies an acyl-group to the sn-1 position of sn-glycerol 3-phosphate to form 1-acyl-sn-glycerol 3-phosphate (lysophosphatidic acid or LPA). Third, the enzyme 1-acyl-sn-glycerol-3-phosphate acyltransferase converts LPA into phosphatidic acid (PA or 1,2-diacyl-sn-glycerol 3-phosphate) by esterifying an acyl-group to the sn-2 position of the glycerol backbone. PA is then transferred to the inner mitochondrial membrane to continue cardiolipin synthesis. Fourth, magnesium-dependent phosphatidate cytidylyltransferase catalyzes the conversion of PA into CDP-diacylglycerol. Fifth, CDP-diacylglycerol--glycerol-3-phosphate 3-phosphatidyltransferase synthesizes phosphatidylglycerophosphate (PGP). Sixth, phosphatidylglycerophosphatase and protein-tyrosine phosphatase dephosphorylates PGP to form phosphatidylglycerol (PG). Last, cardiolipin synthase catalyzes the synthesis of cardiolipin by transferring a phosphatidyl group from a second CDP-diacylglycerol to PG. It requires a divalent metal cation cofactor.

References:
PMID 16305752, PMID 16276094, PMID 19393038